glycerophospholipid metabolism in Lacticaseibacillus paracasei
Subsystem of Model Exported from COBRA Toolbox (aitorres2/Analysis-of-Metabolic-Interactions-in-a-Synthetic-Consortium-Including-Butyrogenic-Gut-Microbes), a genome-scale metabolic model of Lacticaseibacillus paracasei. It holds 27 reactions.

- 2-Acyl-sn-glycero-3-phosphoethanolamine (n-C14:1) + ATP + Tetradecenoate (n-C14:1) -> AMP + Phosphatidylethanolamine (ditetradec-7-enoyl, n-C14:1) + Diphosphate in the cytosol. 2-acyl-glycerophospho-ethanolamine acyltransferase (n-C14:1), no gene assigned.
- 2-Acyl-sn-glycero-3-phosphoethanolamine (n-C16:1) + ATP + Hexadecenoate (n-C16:1) -> AMP + Phosphatidylethanolamine (dihexadec-9enoyl, n-C16:1) + Diphosphate in the cytosol. 2-acyl-glycerophospho-ethanolamine acyltransferase (n-C16:1), no gene assigned.
- 2-Acyl-sn-glycero-3-phosphoethanolamine (n-C18:1) + ATP + Octadecenoate (n-C18:1) -> AMP + Phosphatidylethanolamine (dioctadec-11-enoyl, n-C18:1) + Diphosphate in the cytosol. 2-acyl-glycerophospho-ethanolamine acyltransferase (n-C18:1), no gene assigned.
- 2-Acyl-sn-glycero-3-phosphoglycerol (n-C14:0) + ATP + Tetradecanoate (n-C14:0) -> AMP + Phosphatidylglycerol (ditetradecanoyl, n-C14:0) + Diphosphate in the cytosol. 2-acyl-glycerophospho-glycerol acyltransferase (n-C14:0), no gene assigned.
- 2-Acyl-sn-glycero-3-phosphoglycerol (n-C14:1) + ATP + Tetradecenoate (n-C14:1) -> AMP + Phosphatidylglycerol (ditetradec-7-enoyl, n-C14:1) + Diphosphate in the cytosol. 2-acyl-glycerophospho-glycerol acyltransferase (n-C14:1), no gene assigned.
- 2-Acyl-sn-glycero-3-phosphoglycerol (n-C16:0) + ATP + Hexadecanoate (n-C16:0) -> AMP + Phosphatidylglycerol (dihexadecanoyl, n-C16:0) + Diphosphate in the cytosol. 2-acyl-glycerophospho-glycerol acyltransferase (n-C16:0), no gene assigned.
- 2-Acyl-sn-glycero-3-phosphoglycerol (n-C18:1) + ATP + Octadecenoate (n-C18:1) -> AMP + Phosphatidylglycerol (dioctadec-11-enoyl, n-C18:1) + Diphosphate in the cytosol. 2-acyl-glycerophospho-glycerol acyltransferase (n-C18:1), no gene assigned.
- Acetol cytosol + H+ + NADH -> (R)-Propane-1,2-diol + NAD+ in the cytosol. Aldose reductase (acetol), no gene assigned.
- Glycerophosphoserine + H2O -> Glycerol 3-phosphate + H+ + L-Serine in the periplasm. Glycerophosphodiester phosphodiesterase (Glycerophosphoserine) (EC 3.1.4.46), no gene assigned.
- 2-Acyl-sn-glycero-3-phosphoglycerol (n-C12:0) + H2O -> Dodecanoate (n-C12:0) + Glycerophosphoglycerol + H+ in the cytosol. Lysophospholipase L2 (2-acylglycerophosphoglycerol, n-C12:0), no gene assigned.
- 2-Acyl-sn-glycero-3-phosphoethanolamine (n-C12:0) + ATP + Dodecanoate (n-C12:0) -> AMP + Phosphatidylethanolamine (didodecanoyl, n-C12:0) + Diphosphate in the cytosol. 2-acyl-glycerophospho-ethanolamine acyltransferase (n-C12:0), no gene assigned.
- 2-Acyl-sn-glycero-3-phosphoglycerol (n-C12:0) + ATP + Dodecanoate (n-C12:0) -> AMP + Phosphatidylglycerol (didodecanoyl, n-C12:0) + Diphosphate in the cytosol. 2-acyl-glycerophospho-glycerol acyltransferase (n-C12:0), no gene assigned.
- H2O + 1,2-didodecanoyl-sn-glycerol 3-phosphate -> 1,2-Diacyl-sn-glycerol (didodecanoyl, n-C12:0) + Phosphate in the periplasm. Phosphatidate phosphatase (periplasmic, n-C12:0), no gene assigned.
- H2O + 1,2-ditetradecanoyl-sn-glycerol 3-phosphate -> 1,2-Diacyl-sn-glycerol (ditetradecanoyl, n-C14:0) + Phosphate in the periplasm. Phosphatidate phosphatase (periplasmic, n-C14:0), no gene assigned.
- H2O + 1,2-ditetradec-7-enoyl-sn-glycerol 3-phosphate -> 1,2-Diacyl-sn-glycerol (ditetradec-7-enoyl, n-C14:1) + Phosphate in the periplasm. Phosphatidate phosphatase (periplasmic, n-C14:1), no gene assigned.
- H2O + 1,2-dihexadecanoyl-sn-glycerol 3-phosphate -> 1,2-Diacyl-sn-glycerol (dihexadecanoyl, n-C16:0) + Phosphate in the periplasm. Phosphatidate phosphatase (periplasmic, n-C16:0) (EC 3.1.3.4), no gene assigned.
- H2O + 1,2-dihexadec-9-enoyl-sn-glycerol 3-phosphate -> 1,2-Diacyl-sn-glycerol (dihexadec-9-enoyl, n-C16:1) + Phosphate in the periplasm. Phosphatidate phosphatase (periplasmic, n-C16:1), no gene assigned.
- H2O + 1,2-dioctadecanoyl-sn-glycerol 3-phosphate -> 1,2-Diacyl-sn-glycerol (dioctadecanoyl, n-C18:0) + Phosphate in the periplasm. Phosphatidate phosphatase (periplasmic, n-C18:0), no gene assigned.
- H2O + Phosphatidylethanolamine (didodecanoyl, n-C12:0) -> 2-Acyl-sn-glycero-3-phosphoethanolamine (n-C12:0) + Dodecanoate (n-C12:0) + H+ in the periplasm. Phospholipase A1 (phosphatidylethanolamine, n-C12:0) (periplasm), no gene assigned.
- H2O + Phosphatidylethanolamine (ditetradec-7-enoyl, n-C14:1) -> 2-Acyl-sn-glycero-3-phosphoethanolamine (n-C14:1) + H+ + Tetradecenoate (n-C14:1) in the periplasm. Phospholipase A1 (phosphatidylethanolamine, n-C14:1) (periplasm), no gene assigned.
- H2O + Phosphatidylethanolamine (dioctadec-11-enoyl, n-C18:1) -> 2-Acyl-sn-glycero-3-phosphoethanolamine (n-C18:1) + H+ + Octadecenoate (n-C18:1) in the periplasm. Phospholipase A1 (phosphatidylethanolamine, n-C18:1) (periplasm), no gene assigned.
- H2O + Phosphatidylglycerol (didodecanoyl, n-C12:0) -> 2-Acyl-sn-glycero-3-phosphoglycerol (n-C12:0) + Dodecanoate (n-C12:0) + H+ in the periplasm. Phospholipase A1 (phosphatidylglycerol, n-C12:0) (periplasm), no gene assigned.
- H2O + Phosphatidylglycerol (ditetradecanoyl, n-C14:0) -> 2-Acyl-sn-glycero-3-phosphoglycerol (n-C14:0) + H+ + Tetradecanoate (n-C14:0) in the periplasm. Phospholipase A1 (phosphatidylglycerol, n-C14:0) (periplasm), no gene assigned.
- H2O + Phosphatidylglycerol (ditetradec-7-enoyl, n-C14:1) -> 2-Acyl-sn-glycero-3-phosphoglycerol (n-C14:1) + H+ + Tetradecenoate (n-C14:1) in the periplasm. Phospholipase A1 (phosphatidylglycerol, n-C14:1) (periplasm), no gene assigned.
- H2O + Phosphatidylglycerol (dioctadec-11-enoyl, n-C18:1) -> 2-Acyl-sn-glycero-3-phosphoglycerol (n-C18:1) + H+ + Octadecenoate (n-C18:1) in the periplasm. Phospholipase A1 (phosphatidylglycerol, n-C18:1) (periplasm), no gene assigned.
- H2O + Phosphatidylglycerol (dioctadec-11-enoyl, n-C18:1) -> 1-Acyl-sn-glycero-3-phosphoglycerol (n-C18:1) + H+ + Octadecenoate (n-C18:1) in the periplasm. Phospholipase A2 (phosphatidylglycerol, n-C18:1) (periplasm), no gene assigned.
- 1-Acyl-sn-glycero-3-phosphoglycerol (n-C18:1) + H2O -> Glycerophosphoglycerol + H+ + Octadecenoate (n-C18:1) in the periplasm. Lysophospholipase L1 (2-acylglycerophosphoglycerol, n-C18:1) (periplasm), no gene assigned.